# Propanoate metabolism - Pseudomonas sp. MT-1
KEGG pathway psmt00640
Organism: Pseudomonas sp. MT-1 (Prokaryotes > Bacteria > other Gammaproteobacteria > Pseudomonas)
Projected from a reference pathway through KEGG orthologs, so not all of it need apply to this organism.
Class: Metabolism > Carbohydrate metabolism

## Methylcitrate cycle (module M00982, complete in this genome)
Step 1: Oxaloacetate + Propanoyl-CoA <=> 2-Methylcitrate. 2-Methylcitrate + CoA <=> Propanoyl-CoA + Oxaloacetate + H2O (R00931, EC 2.3.3.5). Catalysed by 2-methylcitrate synthase: MT1_2078.
Step 2: 2-Methylcitrate => 2-Methyl-trans-aconitate. 2-Methylcitrate <=> 2-Methyl-trans-aconitate + H2O (R11263, EC 4.2.1.117). Catalysed by 2-methylcitrate dehydratase (2-methyl-trans-aconitate forming): MT1_2079.
Step 3: 2-Methyl-trans-aconitate <=> (Z)-But-2-ene-1,2,3-tricarboxylate (R11264, EC 5.3.3.-). Catalysed by 2-methylaconitate isomerase: MT1_2080.
Step 4: (Z)-But-2-ene-1,2,3-tricarboxylate <=> (2S,3R)-3-Hydroxybutane-1,2,3-tricarboxylate. (2S,3R)-3-Hydroxybutane-1,2,3-tricarboxylate <=> (Z)-But-2-ene-1,2,3-tricarboxylate + H2O (R04425, EC 4.2.1.99). Catalysed by aconitate hydratase 2 / 2-methylisocitrate dehydratase: MT1_2535; aconitate hydratase A / 2-methylisocitrate dehydratase: MT1_2640.
Step 5: (2S,3R)-3-Hydroxybutane-1,2,3-tricarboxylate <=> Succinate. (2S,3R)-3-Hydroxybutane-1,2,3-tricarboxylate <=> Pyruvate + Succinate (R00409, EC 4.1.3.30). Catalysed by isocitrate/methylisocitrate lyase: MT1_2089; methylisocitrate lyase: MT1_2077.
Step 6: Succinate => Fumarate. Quinone + Succinate <=> Hydroquinone + Fumarate (R02164, EC 1.3.5.1). Catalysed by succinate dehydrogenase flavoprotein subunit: MT1_2020; succinate dehydrogenase iron-sulfur subunit: MT1_2021; succinate dehydrogenase cytochrome b subunit: MT1_2018; succinate dehydrogenase membrane anchor subunit: MT1_2019.
Step 7: Fumarate => (S)-Malate. (S)-Malate <=> Fumarate + H2O (R01082, EC 4.2.1.2). Catalysed by fumarate hydratase, class I: MT1_3603; fumarate hydratase, class II: MT1_2858.
Step 8: (S)-Malate => Oxaloacetate. (S)-Malate + Quinone <=> Oxaloacetate + Hydroquinone (R00361, EC 1.1.5.4). Catalysed by malate dehydrogenase (quinone): MT1_3645.

## Dimethylsulfoniopropionate (DMSP) degradation, cleavage pathway, DMSP => acetyl-CoA (module M00991, partly present)
Step 1: S,S-Dimethyl-beta-propiothetin => Dimethyl sulfide + 3-Hydroxypropanoate. Reaction R13452. No gene is listed for this step.
Step 2: 3-Hydroxypropanoate <=> 3-Oxopropanoate (R13457). Catalysed by 3-hydroxypropionate dehydrogenase: MT1_4343.
Step 3: 3-Oxopropanoate => Acetyl-CoA. 3-Oxopropanoate + CoA + NAD+ <=> Acetyl-CoA + CO2 + NADH + H+ (R00705, EC 1.2.1.18, 1.2.1.27). Catalysed by malonate-semialdehyde dehydrogenase (acetylating) / methylmalonate-semialdehyde dehydrogenase: MT1_2286, MT1_4342. Alternatively: 3-Oxopropanoate + CoA + NADP+ <=> Acetyl-CoA + CO2 + NADPH + H+ (R00706, EC 1.2.1.18). Catalysed by malonate-semialdehyde dehydrogenase (acetylating) / methylmalonate-semialdehyde dehydrogenase: MT1_2286, MT1_4342.

## Further reactions
- Propanoyl-CoA <=> Propenoyl-CoA. Electron-transferring flavoprotein + Propanoyl-CoA <=> Reduced electron-transferring flavoprotein + Propenoyl-CoA (R04432, EC 1.3.8.1). Catalysed by butyryl-CoA dehydrogenase: MT1_2271.
- Propenoyl-CoA <=> 3-Hydroxypropionyl-CoA. 3-Hydroxypropionyl-CoA <=> Propenoyl-CoA + H2O (R03045, EC 4.2.1.17). Catalysed by 3-hydroxyacyl-CoA dehydrogenase / enoyl-CoA hydratase / 3-hydroxybutyryl-CoA epimerase / enoyl-CoA isomerase: MT1_2951.
- Propanoyl-CoA <=> Propionyladenylate. Propionyladenylate + CoA <=> AMP + Propanoyl-CoA (R00926, EC 6.2.1.1). Catalysed by acetyl-CoA synthetase: MT1_2205, MT1_2962.
- Propionyladenylate <=> Propanoate. ATP + Propanoate <=> Diphosphate + Propionyladenylate (R01354, EC 6.2.1.1). Catalysed by acetyl-CoA synthetase: MT1_2205, MT1_2962.
- Propanoyl phosphate <=> Propanoyl-CoA. Propanoyl-CoA + Orthophosphate <=> Propanoyl phosphate + CoA (R00921, EC 2.3.1.8). Catalysed by phosphate acetyltransferase: MT1_3625.
- Enzyme N6-(dihydrolipoyl)lysine => Enzyme N6-(lipoyl)lysine. Enzyme N6-(dihydrolipoyl)lysine + NAD+ <=> Enzyme N6-(lipoyl)lysine + NADH + H+ (R07618, EC 1.8.1.4). Catalysed by dihydrolipoyl dehydrogenase: MT1_2024.
- Propanoate <=> Propanoyl phosphate. ATP + Propanoate <=> ADP + Propanoyl phosphate (R01353, EC 2.7.2.1). Catalysed by acetate kinase: MT1_3624.
- Propenoyl-CoA => Propanoyl-CoA. Propanoyl-CoA + NADP+ <=> Propenoyl-CoA + NADPH + H+ (R00919, EC 1.3.1.-). Catalysed by acrylyl-CoA reductase (NADPH): MT1_2563.
- 3-Oxopropanoate <=> beta-Alanine. L-Alanine + 3-Oxopropanoate <=> Pyruvate + beta-Alanine (R00907, EC 2.6.1.18). Catalysed by beta-alanine--pyruvate transaminase: MT1_0448.
- Acetyl-CoA => Malonyl-CoA. ATP + Acetyl-CoA + HCO3- <=> ADP + Orthophosphate + Malonyl-CoA (R00742, EC 6.4.1.2). Catalysed by acetyl-CoA carboxylase, biotin carboxylase subunit: MT1_1327; acetyl-CoA carboxylase carboxyl transferase subunit alpha: MT1_3327; acetyl-CoA carboxylase carboxyl transferase subunit beta: MT1_1936; acetyl-CoA carboxylase biotin carboxyl carrier protein: MT1_1328.
- (S)-Methylmalonate semialdehyde => Propanoyl-CoA. (S)-Methylmalonate semialdehyde + CoA + NAD+ <=> Propanoyl-CoA + CO2 + NADH + H+ (R00935, EC 1.2.1.27). Catalysed by malonate-semialdehyde dehydrogenase (acetylating) / methylmalonate-semialdehyde dehydrogenase: MT1_2286, MT1_4342.
- Succinate <=> Succinyl-CoA. ATP + Succinate + CoA <=> ADP + Orthophosphate + Succinyl-CoA (R00405, EC 6.2.1.5). Catalysed by succinyl-CoA synthetase alpha subunit: MT1_2026; succinyl-CoA synthetase beta subunit: MT1_2025.
- Glycerone phosphate => Methylglyoxal. Glycerone phosphate <=> Methylglyoxal + Orthophosphate (R01016, EC 4.2.3.3). Catalysed by methylglyoxal synthase: MT1_2766.

## Modules complete in this genome
- Methylcitrate cycle (M00982)
